Organism: Mus musculus
Category: Metabolic

Summary:
A triglyceride (TG, triacylglycerol, TAG, or triacylglyceride) is an ester derived from glycerol and three fatty acids. Triglycerides are the main constituents of body fat in humans and other animals, as well as vegetable fat. They are also present in the blood to enable the bidirectional transference of adipose fat and blood glucose from the liver, and are a major component of human skin oils (Wikipedia). De novo biosynthesis of triglycerides is also known as the phosphatidic acid pathway, and it is mainly associated with the liver and adipose tissue. All membrane-localized enzymes are coloured dark green in the image. First, dihydroxyacetone phosphate (or glycerone phosphate) from glycolysis is used by the cytosolic enzyme glycerol-3-phosphate dehydrogenase [NAD(+)] to synthesize sn-glycerol 3-phosphate. Second, the mitochondrial outer membrane enzyme glycerol-3-phosphate acyltransferase esterifies an acyl-group to the sn-1 position of sn-glycerol 3-phosphate to form 1-acyl-sn-glycerol 3-phosphate (lysophosphatidic acid or LPA). The next three steps are localized to the endoplasmic reticulum membrane. The enzyme 1-acyl-sn-glycerol-3-phosphate acyltransferase converts LPA into phosphatidic acid (1,2-diacyl-sn-glycerol 3-phosphate) by esterifying an acyl-group to the sn-2 position of the glycerol backbone. Next, magnesium-dependent phosphatidate phosphatase catalyzes the conversion of phosphatidic acid into diacylglycerol. Last, the enzyme diacylglycerol O-acyltransferase synthesizes triacylglycerol from diacylglycerol and a fatty acyl-CoA.

Steps:
1. NADH + Dihydroxyacetone phosphate + Hydrogen Ion => NAD + Glycerol 3-phosphate; catalysed by Glycerol-3-phosphate dehydrogenase [NAD(+)], cytoplasmic (Gpd1)
2. Meadoyl-CoA + Glycerol 3-phosphate => Coenzyme A + LPA(20:3(5Z,8Z,11Z)/0:0); catalysed by Glycerol-3-phosphate acyltransferase 1, mitochondrial (Gpam)
3. Transport: LPA(20:3(5Z,8Z,11Z)/0:0) [Mitochondrial Outer Membrane] => LPA(20:3(5Z,8Z,11Z)/0:0) [Endoplasmic Reticulum Membrane]
4. LPA(20:3(5Z,8Z,11Z)/0:0) + Adrenoyl-CoA => Coenzyme A + PA(20:3(5Z,8Z,11Z)/22:4(7Z,10Z,13Z,16Z)); catalysed by 1-acyl-sn-glycerol-3-phosphate acyltransferase beta (Agpat2)
5. Water + PA(20:3(5Z,8Z,11Z)/22:4(7Z,10Z,13Z,16Z)) => DG(20:3(5Z,8Z,11Z)/22:4(7Z,10Z,13Z,16Z)/0:0) + Phosphate; catalysed by Phosphatidate phosphatase LPIN1 (Lpin1)
6. Clupanodonoyl-CoA + DG(20:3(5Z,8Z,11Z)/22:4(7Z,10Z,13Z,16Z)/0:0) => Coenzyme A + TG(20:3(5Z,8Z,11Z)/22:4(7Z,10Z,13Z,16Z)/22:5(7Z,10Z,13Z,16Z,19Z)); catalysed by Diacylglycerol O-acyltransferase 1 (Dgat1)

Linked pathways:
Glycolysis via Dihydroxyacetone phosphate

Proteins:
Diacylglycerol O-acyltransferase 1 (Dgat1, Q9Z2A7); Glycerol-3-phosphate acyltransferase 1, mitochondrial (Gpam, Q61586); Phosphatidate phosphatase LPIN1 (Lpin1, Q91ZP3); 1-acyl-sn-glycerol-3-phosphate acyltransferase beta (Agpat2, Q8K3K7); Glycerol-3-phosphate dehydrogenase [NAD(+)], cytoplasmic (Gpd1, P13707)

Metabolites:
Adrenoyl-CoA; Clupanodonoyl-CoA; Coenzyme A; DG(20:3(5Z,8Z,11Z)/22:4(7Z,10Z,13Z,16Z)/0:0); Dihydroxyacetone phosphate; Glycerol 3-phosphate; Hydrogen Ion; LPA(20:3(5Z,8Z,11Z)/0:0); Meadoyl-CoA; NAD; NADH; PA(20:3(5Z,8Z,11Z)/22:4(7Z,10Z,13Z,16Z)); Phosphate; TG(20:3(5Z,8Z,11Z)/22:4(7Z,10Z,13Z,16Z)/22:5(7Z,10Z,13Z,16Z,19Z)); Water

Pathway: De Novo Triacylglycerol Biosynthesis TG(20:3(5Z,8Z,11Z)/22:4(7Z,10Z,13Z,16Z)/22:5(7Z,10Z,13Z,16Z,19Z)) (SMP0067930, PW068940)